Limonene and pinene degradation in Intestinimonas massiliensis (metagenomic species pangenome msp_1012)
Subsystem of Gut microbiome atlas model msp_1012, a genome-scale metabolic model of Intestinimonas massiliensis (metagenomic species pangenome msp_1012). It holds 3 reactions.
The model file names no subsystems; reactions are grouped by the subsystem or pathway that their identifiers have in BiGG, VMH, KEGG or MetaCyc, so a group may be only a fragment of its pathway.

1. Aldehyde:NAD+ oxidoreductase, EC 1.2.1.3
   H2O + NAD + Perillaldehyde -> NADH + 2 H+ + Perillic acid  (cytosol)

2. cis-2-Methyl-5-isopropylhexa-2,5-dienoyl-CoA hydro-lyase, EC 4.2.1.17
   H2O + cis-2-Methyl-5-isopropylhexa-2,5-dienoyl-CoA <-> 3-Hydroxy-2,6-dimethyl-5-methylene-heptanoyl-CoA  (cytosol)

3. trans-2-Methyl-5-isopropylhexa-2,5-dienoyl-CoA hydro-lyase, EC 4.2.1.17
   H2O + trans-2-Methyl-5-isopropylhexa-2,5-dienoyl-CoA <-> 3-Hydroxy-2,6-dimethyl-5-methylene-heptanoyl-CoA  (cytosol)